1587.750 (emmamglass/ProbioticsAndWomensHealth): Reactions with no subsystem
Organism: Lactobacillus helveticus
101 reactions and 88 genes.
Gene identifiers with a prefix, such as lhl:LBHH_0942, appear to be sequence matches in KEGG and can belong to other species.

reaction | equation | compartment | EC | gene rule | PMID
glutathione-disulfide reductase | NADH + H+ + Oxidized glutathione <=> NAD + 2 GSH | cytosol | 1.8.1.7 | lhl:LBHH_0942 or llm:llmg_2331 or lcy:LC20004_13240 | -
precorrin-6Y C5,15-methyltransferase (decarboxylating) | 2 S-Adenosyl-L-methionine + Cobalt-precorrin 6B <=> Cobalt-precorrin 8 + 2 S-Adenosyl-homocysteine + CO2 + H+ | cytosol | 2.1.1.132 | fnc:HMPREF0946_00431 or metf:CFE53_04480 or lru:HMPREF0538_20904 | -
Hydrogen Sulfide Nadp Oxidoreductase | 3 H2O + NADP + H2S <=> NADPH + 5 H+ + Sulfite | cytosol | - | sca:SCA_0059 or rpc:RPC_0660 | -
O3-Acetyl-L-serine acetate-lyase (adding hydrogen sulfide) | H2S2O3 + O-Acetyl-L-serine + trdrd <=> Acetate + Sulfite + H+ + L-Cysteine + trdox | cytosol | 2.5.1.47, 2.5.1.49 | lhe:lhv_1327 or lhr:R0052_11200 or lhl:LBHH_0831 | -
Citrate Oxaloacetate-Lyase (Forming Acetate From The Pro-S Carboxymethyl Group Of Citrate) | Citrate <=> Oxaloacetate + Acetate | cytosol | 4.1.3.6 | lhr:R0052_07040 or lhr:R0052_07045 or lhe:lhv_0988 | -
Acetate:citrate-(pro-3S)-lyase(thiol-form) ligase (AMP-forming) | Citrate (pro-3S)-lyase (thiol form) + ATP + Acetate <=> Citrate (pro-3S)-lyase (acetyl form) + PPi + AMP + H+ | cytosol | 6.2.1.22 | lhr:R0052_07055 | -
Amp,Sulfite:Thioredoxin-Disulfide Oxidoreductase(Adenosine-5'-Phosphosulfate-Forming) | APS + trdrd <=> AMP + H+ + Sulfite + trdox | cytosol | 1.8.4.10 | - | -
2'-Deoxyribonucleoside Triphosphate:Oxydized-Thioredoxin 2'-Oxidoreductase | 2'-Deoxyribonucleoside triphosphate + H2O + trdox <=> Ribonucleoside triphosphate + trdrd | cytosol | 1.17.4.2 | lhr:R0052_00325 | -
O-Succinylhomoserine (Thiol)-Lyase | L-Cysteine + O-Succinyl-L-homoserine => Cystathionine + Succinate + H+ | cytosol | 2.5.1.48 | vim:GWK91_09485 | -
protoporphyrinogen oxidase (anaerobic) | 3 Fumarate + ProtoporphyrinogenIX <=> 3 Succinate + Protoporphyrin | cytosol | 1.3.3.4 | - | -
rxn45777_c | O2 + 2-Oxoglutarate + L-Methionine <=> CO2 + Succinate + L-Methionine S-oxide | cytosol | - | - | -
protoporphyrinogen oxidase anaerobic | ProtoporphyrinogenIX <=> Protoporphyrin + 6 H+ | cytosol | - | - | -
Protoporphyrinogen oxidase | 3 O2 + 6 H+ + ProtoporphyrinogenIX <=> 6 H2O + Protoporphyrin | cytosol | 1.3.3.4 | - | -
Protein biosynthesis | 0.5 L-Alanine + 0.25 L-Arginine + 0.5 L-Asparagine + 0.5 L-Aspartate + 0.05 L-Cysteine + 0.25 L-Glutamine + 0.5 L-Glutamate + 0.5 Glycine + 0.05 L-Histidine + 0.5 L-Isoleucine + 0.5 L-Leucine + 0.5 L-Lysine + 0.25 L-Methionine + 0.5 L-Phenylalanine + 0.25 L-Proline + 0.5 L-Serine + 0.5 L-Threonine + 0.05 L-Tryptophan + 0.25 L-Tyrosine + 0.5 L-Valine + H2O + 20 ATP => Protein biosynthesis + 20 ADP + 20 Phosphate | cytosol | - | - | -
Biomass Reaction | 0.4 Protein biosynthesis + 0.15 RNA transcription + 0.05 DNA replication + 0.05 Lipid + 0.2 Cell Wall polymer + 0.2 Cofactor Pool + 20 H2O + 20 ATP => Biomass + 20 ADP + 20 Phosphate | cytosol | - | - | -
2-dehydro-L-idonate:NADP+ 5-oxidoreductase | 2-Dehydro-D-galactonate + NADP <=> 2,5-diketo-D-gluconate + NADPH + H+ | cytosol | 1.1.1.274 | esj:SJ05684_b59880 or keu:S101446_02031 or lhr:R0052_09005 | -
3'(2'),5'-BISPHOSPHATE-NUCLEOTIDASE-RXN | Adenosine 3-5-bisphosphate + H2O => Phosphate + AMP | cytosol | 3.1.3.7 | kst:KSMBR1_2007 or dtu:Dtur_1211 or psor:RSJ16_04320 or dal:Dalk_2742 or lhl:LBHH_0394 | -
N-Acetylmuramoyl-Ala amidohydrolase | N-Acetylmuramoyl-Ala + H2O <=> N-Acetyl-D-muramoate + L-Alanine | cytosol | 3.5.1.28 | scp:HMPREF0833_11374 or lhr:R0052_01000 or carc:NY10_944 or roc:HF520_02550 or lkl:DKL58_08265 or law:LACWKB8_1602 or bso:BSNT_10044 or lde:LDBND_0216 or bcq:BCQ_2919 or stc:str2006 or ssr:SALIVB_1124 | -
Glycodeoxycholate amidohydrolase | Glycodeoxycholate + H2O <=> Deoxycholate + Glycine | cytosol | 3.5.1.24 | ljh:LJP_1011c or lhh:LBH_0786 or lac:LBA0892 | -
Taurodeoxycholate amidohydrolase | Taurodeoxycholate + H2O <=> Taurine + Deoxycholate | cytosol | 3.5.1.24 | ljh:LJP_1011c or lhh:LBH_0786 or lac:LBA0892 | -
rxn03282 | 5beta-Cholestane-3alpha,7alpha,26-triol + NAD <=> 3alpha,7alpha-Dihydroxy-5beta-cholestan-26-al + NADH + H+ | cytosol | 1.1.1.1 | thl:TEH_10190 or ljo:LJ_1120 | -
GDP-mannose:D-Glc-beta-(1->4)-Glc-alpha-1-diphospho-ditrans,octacis-undecaprenol 3-alpha-mannosyltransferase | D-Glc-beta-(1->4)-Glc-alpha-1-diphospho-ditrans,octacis-undecaprenol + GDP-mannose <=> D-Man-alpha-(1->3)-D-Glc-beta-(1->4)-D-Glc-alpha-1-diphospho-ditrans,octacis-undecaprenol + GDP | cytosol | 2.4.1.252 | hmc:HYPMC_1765 | -
ATP:N-acetyl-D-glucosamine 1-phosphotransferase | N-Acetyl-beta-D-glucosamine + ATP <=> 2-acetamido-2-deoxy-1-O-phosphonato-alpha-D-glucopyranose + ADP + H+ | cytosol | 2.7.1.162 | mro:MROS_1678 or pht:BLM14_18715 | -
Udp Glucose Nad 6 Oxidoreductase | UDP-glucose + H2O + NAD => UDPglucuronate + NADH + 4 H+ | cytosol | - | stb:SGPB_0823 | -
NADH:(quinone-acceptor) oxidoreductase | Vitamin K + NADH + H+ <=> Reduced Vitamin K + NAD | cytosol | 1.6.5.2 | lhr:R0052_06525 or erwi:GN242_10155 | -
6-Phospho-Beta-D-Glucosyl-(1->4)-D-Glucose 6-Phosphoglucohydrolase | cellobiose 6-phoshate + H2O <=> beta-D-Glucose + beta-D-Glucose 6-phosphate | cytosol | 3.2.1.86 | lhr:R0052_07315 or lhr:R0052_03050 or lhr:R0052_08080 or lali:LA20249_08840 or lam:LA2_04640 | -
1.3.1.10-RXN | Acyl-[acyl-carrier protein] + NADP <=> trans-2,3-Dehydroacyl-[acyl-carrier protein] + NADPH + H+ | cytosol | 1.3.1.10, 1.3.1.104, 1.3.1.39 | lamy:B1745_07790 or lhl:LBHH_1897 | -
Acylphosphatase | H2O + 1,3-Bisphospho-D-glycerate => Phosphate + H+ + 3-Phosphoglycerate | cytosol | 3.6.1.7 | lhr:R0052_03480 | -
Pled | 2 GTP <=> cdiGMP + 2 PPi + 2 H+ | cytosol | 2.7.7.65 | wsu:WS0344 or gba:J421_2715 or kst:KSMBR1_1896 | -
Nicotinate Nucleotide Pyrophosphate Phosphoribosyltransferase Carboxylating | 3 Quinolinate + H+ + 5 PRPP => 13 CO + 6 PPi + 3 Nicotinate ribonucleotide | cytosol | - | lhl:LBHH_1925 | -
ATP:adenylylsulfate 3'-phosphotransferase | Adenylylselenate + ATP <=> 3'-Phosphoadenylylselenate + ADP + H+ | cytosol | 2.7.1.25 | bomb:GT348_07960 or rpe:RPE_1761 or brs:S23_10390 or cad:Curi_c25190 or cpas:Clopa_4340 | -
Glucose 6-Phosphate Dehydrogenase (G6P-A) | NADP + 6-O-phosphonato-alpha-D-glucopyranose <=> NADPH + H+ + 6-phospho-D-glucono-1-5-lactone | cytosol | 1.1.1.49 | lhr:R0052_02485 | -
4-(phosphonooxy)threonine:NAD oxidoreductase | NAD + 4-(Phosphonooxy)-threonine => NADH + CO2 + 3-Amino-2-oxopropyl phosphate | cytosol | 1.1.1.262 | rhj:HZY79_12550 | -
Reduced-Riboflavin:Nad+ Oxidoreductase | NADH + 2 H+ + Riboflavin <=> Reduced riboflavin + NAD | cytosol | 1.5.1.30, 1.5.1.41 | lhr:R0052_10680 or lhr:R0052_10675 | -
Fadh2:Nad+ Oxidoreductase | NADH + FAD + H+ <=> FADH2 + NAD | cytosol | 1.5.1.37 | lhr:R0052_10680 or lhr:R0052_10675 | -
Atp:L-Selenomethione S-Adenosyltransferase | H2O + ATP + Selenomethionine <=> Se-Adenosylselenomethionine + Phosphate + PPi + H+ | cytosol | 2.5.1.6 | lhr:R0052_02695 | -
CTP:tRNA cytidylyltransferase | tRNA with a 3' cytidine + CTP <=> tRNA with a 3' CC + PPi + H+ | cytosol | 2.7.7.72 | lhr:R0052_06705 or lai:LAC30SC_04890 | -
ATP:tRNA adenylyltransferase | tRNA with a 3' CC + ATP <=> tRNA with a 3' CCA end + PPi + H+ | cytosol | 2.7.7.72 | lhr:R0052_06705 or lai:LAC30SC_04890 | -
Cyanoglycoside glucohydrolase | Cyanoglycoside + H2O <=> Cyanohydrin + D-Glucose | cytosol | 3.2.1.21 | noa:BKM31_32915 | -
B-Galactosidase | Galactose + D-Glucose => LACT + H2O | cytosol | 3.2.1.108, 3.2.1.23 | lhl:LBHH_0619 or lrs:PX52LOC_03356 or lhl:LBHH_0618 | -
Monocarboxylic acid amide amidohydrolase | Monocarboxylic acid amide + H2O <=> Carboxylic acid + NH3 | cytosol | 3.5.1.4 | lzy:LZ3411_2107 or lagg:B0E33_10030 or vei:Veis_0353 | -
[enzyme]-S-sulfanylcysteine:tRNA-uridine sulfurtransferase(ATP-hydrolysing) | tRNA uridine + C15812 + ATP <=> tRNA containing s2U + C15811 + PPi + AMP | cytosol | 2.8.1.4 | lhe:lhv_0869 | -
dTDPglucose 4-epimerase | dTDPglucose <=> dTDP-galactose | cytosol | 5.1.3.2 | lhe:lhv_1551 | -
Udp-Glucose:1,2-Diacyl-3-O-(Alpha-D-Glucopyranosyl)-Sn-Glycerol (1->2) Glucosyltransferase | 1,2-Diacyl-3-O-(alpha-D-glucopyranosyl)-sn-glycerol + UDP-glucose <=> Glcalpha1->2Glcalpha1->3acyl2Gro + UDP | cytosol | 2.4.1.208 | fma:FMG_0874 | -
(5-L-Glutamyl)-Peptide:Se-Methylselenocysteine 5-Glutamyltransferase | Se-Methylselenocysteine + (5-L-Glutamyl)-peptide <=> 5-L-Glutamyl-Se-methylselenocysteine + Peptide | cytosol | 2.3.2.2 | hpaz:K756_11830 | -
gamma-glutamyltranspeptidase family protein | Leukotriene C4 + H2O <=> LTD4 + 2-Aminoglutaric acid | cytosol | 2.3.2.2 | hpaz:K756_11830 | -
Gamma Glutamyl Beta Aminopropiononitrile Amidohydrolase | 2-Aminoglutaric acid + H+ + L-3-Cyanoalanine => gamma-Glutamyl-3-aminopropiononitrile + H2O + CO2 | cytosol | - | hpaz:K756_11830 | -
Fructokinase | ATP + D-Fructose <=> ADP + H+ + D-fructose-6-phosphate | cytosol | 2.7.1.1, 2.7.1.4 | lhr:R0052_00080 | -
UDP-glucose:ditrans,octacis-undecaprenyl-phosphate glucose phosphotransferase | (2Z,6Z,10Z,14Z,18Z,22Z,26Z,30Z,34E,38E)-3,7,11,15,19,23,27,31,35,39,43-undecamethyltetratetraconta-2,6,10,14,18,22,26,30,34,38,42-undecaen-1-yl phosphate + UDP-glucose <=> alpha-D-Glucopyranosyl-diphospho-ditrans,octacis-undecaprenol + UMP | cytosol | 2.7.8.31 | hmu:Hmuk_1450 | -
3-Methyl-2-Oxobutanoate:Lipoamide Oxidoreductase(Decarboxylating And Acceptor-2-Methylpropanoylating) | Lipoamide + H+ + 3-Methyl-2-oxobutanoate => S-(2-Methylpropionyl)-dihydrolipoamide + CO2 | cytosol | 1.2.4.4 | app:CAP2UW1_1243 | -
2-oxoisovalerate dehydrogenase, putative / 3-methyl-2-oxobutanoate dehydrogenase, putative / branched-chain alpha-keto acid dehydrogenase E1 alpha subunit, putative | 2-Oxo-3-methylvalerate + H+ + Lipoamide <=> S-(2-Methylbutanoyl)-dihydrolipoamide + CO2 | cytosol | 1.2.4.4 | app:CAP2UW1_1243 | -
diacylglycerol kinase (n-C16:0) | 1,2-Diacyl-sn-glycerol dihexadecanoyl + ATP <=> 1,2-dihexadecanoyl-sn-glycerol 3-phosphate + ADP | cytosol | 2.7.1.107 | - | -
CDP-Diacylglycerol pyrophostatase (n-C16:0) | CDP-1,2-dihexadecanoylglycerol + H2O <=> CMP + H+ + 1,2-dihexadecanoyl-sn-glycerol 3-phosphate | cytosol | 3.6.1.26 | - | -
Phospholipase A1 (phosphatidate, n-C16:0) (periplasm) | H2O + 1,2-dihexadecanoyl-sn-glycerol 3-phosphate <=> H+ + Palmitate + 2-hexadecanoyl-sn-glycerol 3-phosphate | cytosol | 3.1.1.32 | - | -
Lysophospholipase L2 (2-acylglycerophosphotidate, n-C16:0) | 2-hexadecanoyl-sn-glycerol 3-phosphate + H2O <=> 2 H+ + Glycerol-3-phosphate + Palmitate | cytosol | 3.1.1.5 | - | -
Phosphatidylglycerol synthase (n-C16:0) | CDP-1,2-dihexadecanoylglycerol + Glycerol-3-phosphate <=> Phosphatidylglycerophosphate dihexadecanoyl + CMP | cytosol | 2.7.8.5 | - | -
Lipid composition | 0.005 Phosphatidylglycerol dioctadecanoyl + 0.005 Diglucosyl-1,2 dipalmitoylglycerol + 0.005 Phosphatidylglycerophosphate ditetradecanoyl + 0.005 Phosphatidylglycerophosphate dihexadecanoyl + 0.005 Diglucosyl-1,2 dimyristoylglycerol + 0.005 Monoglucosyl-1,2 dipalmitoylglycerol + 0.005 Monoglucosyl-1,2 dimyristoylglycerol => Lipid | cytosol | - | - | -
Lysophospholipase L2 (2-acylglycerophosphotidate, n-C18:0) | 2-octadecanoyl-sn-glycerol 3-phosphate + H2O <=> ocdca + 2 H+ + Glycerol-3-phosphate | cytosol | 3.1.1.5 | - | -
Phosphatidylglycerol synthase (n-C14:0) | Glycerol-3-phosphate + CDP-1,2-ditetradecanoylglycerol <=> Phosphatidylglycerophosphate ditetradecanoyl + CMP | cytosol | 2.7.8.5 | - | -
Lysophospholipase L2 (2-acylglycerophosphotidate, n-C14:0) | 2-tetradecanoyl-sn-glycerol 3-phosphate + H2O <=> Myristic acid + 2 H+ + Glycerol-3-phosphate | cytosol | 3.1.1.5 | - | -
Phospholipase A1 (phosphatidate, n-C14:0) (periplasm) | H2O + 1,2-ditetradecanoyl-sn-glycerol 3-phosphate <=> H+ + Myristic acid + 2-tetradecanoyl-sn-glycerol 3-phosphate | cytosol | 3.1.1.32 | - | -
Phospholipase A1 (phosphatidate, n-C18:0) (periplasm) | H2O + 1,2-dioctadecanoyl-sn-glycerol 3-phosphate <=> H+ + ocdca + 2-octadecanoyl-sn-glycerol 3-phosphate | cytosol | 3.1.1.32 | - | -
2-oxoglutarate synthase (reversible) | 2 ferredoxin (oxidized) 2[4Fe-4S] + CoA + 2-Oxoglutarate <=> 2 ferredoxin (reduced) 2[4Fe-4S] + CO2 + H+ + Succinyl-CoA | cytosol | - | - | -
indolepyruvate ferredoxin oxidoreductase (phenylpyvurate) | CoA + Phenylpyruvate + 2 ferredoxin (oxidized) 2[4Fe-4S] <=> CO2 + H+ + Phenylacetyl-CoA + 2 ferredoxin (reduced) 2[4Fe-4S] | cytosol | - | - | -
Phenylacetyl-CoA oxygenase/reductase | O2 + Phenylacetyl-CoA + H2 <=> 1,2-Dihydroxy-1,2-dihydrophenylacetyl-CoA | cytosol | - | - | -
1,2-Dihydroxy-1,2-dihydrophenylacetyl-CoA Hydratase/Isomerase/Ketothiolase complex | 1,2-Dihydroxy-1,2-dihydrophenylacetyl-CoA + 2 H2O + CoA <=> Acetyl-CoA + H+ + (3S)-3-Hydroxyadipyl-CoA + H2 | cytosol | - | - | -
Acetyl-Coa Carboxylase (Biotin-Dependent) | Carboxybiotin-carboxyl-carrier protein + Acetyl-CoA <=> Holo-[carboxylase] + Malonyl-CoA | cytosol | 6.4.1.2 | lhl:LBHH_1899 or lhr:R0052_10985 | -
biotin carboxylase | ATP + H2CO3 + Holo-[carboxylase] <=> ADP + Phosphate + H+ + Carboxybiotin-carboxyl-carrier protein | cytosol | 6.3.4.14 | lhr:R0052_10995 | -
Cofactor Pool | 0.005 ABEE + 0.005 Mn2+ + 0.005 Mg + 0.005 Na+ + 0.005 Ca2+ + 0.005 K+ + 0.005 BIOT + 0.005 PAN + 0.005 Pyridoxol + 0.005 Folate + 0.005 Nicotinamide + 0.005 Riboflavin + 0.005 Thiamin + 0.005 Co2+ + 0.005 Fe2+ + 0.005 Cl- + 0.005 Acetyl-CoA + 0.0005 CoA + 0.0005 FAD + 0.005 NAD + 0.005 NADH + 0.005 NADP + 0.005 NADPH + 0.005 ATP + 0.005 ADP + 0.5 Phosphate + 0.005 PPi + 0.005 GTP + 0.005 GDP => Cofactor Pool | cytosol | - | - | -
Fatty acid oxidation (n-C16:0) | 7 NADH + PPi + AMP + 8 Acetyl-CoA + 8 H+ + 7 FADH2 => 7 H2O + ATP + 7 NAD + 8 CoA + 7 FAD + Palmitate | cytosol | - | - | -
Fatty acid oxidation (Dodecanoate, Lauric Acid, C12:0) | 5 NADH + PPi + AMP + 6 Acetyl-CoA + 6 H+ + 5 FADH2 => 5 H2O + ATP + 5 NAD + 6 CoA + 5 FAD + ddca | cytosol | - | - | -
Fatty acid oxidation (octadecanoate) | 8 NADH + PPi + AMP + 9 Acetyl-CoA + 9 H+ + 8 FADH2 => 8 H2O + ATP + 8 NAD + 9 CoA + 8 FAD + ocdca | cytosol | - | - | -
Fatty acid oxidation (tetradecanoate) | 6 NADH + PPi + AMP + 7 Acetyl-CoA + 7 H+ + 6 FADH2 => 6 H2O + ATP + 6 NAD + 7 CoA + 6 FAD + Myristic acid | cytosol | - | - | -
rxn41598_c | 40 H2O + 40 ATP + N2 + 12 Reduced-ferredoxins <=> 40 ADP + 40 Phosphate + 2 NH3 + 26 H+ + 3 H2 + 12 Oxidized-ferredoxins | cytosol | 1.18.6.2 | - | -
rxn41785_c | NAD + 2 Formate + 2 Oxidized-ferredoxins <=> NADH + 2 CO2 + H+ + 2 Reduced-ferredoxins | cytosol | 1.17.1.11 | - | -
RNA transcription | 0.5 CTP + 0.5 UTP + 2 ATP + 0.5 GTP + H2O => RNA transcription + 2 ADP + 2 Phosphate + PPi | cytosol | - | - | -
diacylglycerol kinase (n-C14:0) | 1,2-Diacyl-sn-glycerol ditetradecanoyl + ATP <=> 1,2-ditetradecanoyl-sn-glycerol 3-phosphate + ADP | cytosol | 2.7.1.107 | - | -
CDP-Diacylglycerol pyrophostatase (n-C14:0) | CDP-1,2-ditetradecanoylglycerol + H2O <=> CMP + H+ + 1,2-ditetradecanoyl-sn-glycerol 3-phosphate | cytosol | 3.6.1.26 | - | -
Lumped Isoleucine Synthesis | 2-Aceto-2-hydroxybutanoate + NADPH + H+ <=> H2O + NADP + 3MOP | cytosol | 1.1.1.86, 4.2.1.9 | - | -
palmitoyl-UDP-glucosyltransferase (monoglucosyl) | UDP-glucose + 1,2-Diacyl-sn-glycerol dihexadecanoyl <=> Monoglucosyl-1,2 dipalmitoylglycerol + UDP | cytosol | - | - | -
palmitoyl-UDP-glucosyltransferase (diglucosyl) | UDP-glucose + Monoglucosyl-1,2 dipalmitoylglycerol <=> UDP + Diglucosyl-1,2 dipalmitoylglycerol | cytosol | - | - | -
Peptidoglycan synthesis | Undecaprenyl-diphospho-N-acetylmuramoyl-(N-acetylglucosamine)-L-alanyl-gamma-D-glutamyl-L-lysyl-D-alanyl-D-alanine + Undecaprenyl-diphospho-N-acetylmuramoyl--N-acetylglucosamine-L-ala-D-glu-meso-2-6-diaminopimeloyl-D-ala-D-ala + 4 ATP + H2O => generic peptidoglycan (mass) + Bactoprenyl diphosphate + 0.5 D-Alanine + 4 ADP + 4 Phosphate | cytosol | - | - | -
Gram positive cell wall biosynthesis | 0.05 Teichoic acid + 1.5 generic peptidoglycan (mass) => Cell Wall polymer | cytosol | - | - | -
UTP:Sedoheptulose 7-phosphate 1-phosphotransferase | UTP + Sedoheptulose7-phosphate <=> UDP + H+ + Sedoheptulose 1,7-bisphosphate | cytosol | 2.7.1.11 | - | -
DNA replication | dATP + 0.5 dCTP + TTP + 0.5 dGTP + 4 ATP + H2O => DNA replication + 4 ADP + 4 Phosphate + PPi | cytosol | - | - | -
myristoyl-UDP-glucosyltransferase (monoglucosyl) | UDP-glucose + 1,2-Diacyl-sn-glycerol ditetradecanoyl <=> UDP + Monoglucosyl-1,2 dimyristoylglycerol | cytosol | - | - | -
myristoyl-UDP-glucosyltransferase (diglucosyl) | Monoglucosyl-1,2 dimyristoylglycerol + UDP-glucose <=> Diglucosyl-1,2 dimyristoylglycerol + UDP | cytosol | - | - | -
Teichoic acid biosynthesis | N-Acetyl-beta-D-mannosaminyl-1,4-N-acetyl-D- glucosaminyldiphosphoundecaprenol + CDPglycerol => Teichoic acid + CMP | cytosol | - | - | -
E 4 Hydroxy 3 Methylbut 2 En 1 Yl Diphosphate Oxidized Ferredoxin Oxidoreductase Hydrating | 10 H+ + 5 2-C-methyl-D-erythritol2-4-cyclodiphosphate + 2 Reducedferredoxin <=> 5 H2O + 5 1-Hydroxy-2-methyl-2-butenyl 4-diphosphate + 2 Oxidizedferredoxin | cytosol | - | - | -
L Glutamate Ferredoxin Oxidoreductase Transaminating | 10 2-Oxoglutarate + 10 L-Glutamine + 20 H+ + 7 Reducedferredoxin <=> 20 L-Glutamate + 7 Oxidizedferredoxin | cytosol | - | - | -
rxn40643_c | 4 O2 + 2 L-Arginine + 4 H+ + 3 Reduced-flavodoxins <=> 4 H2O + 2 Citrulline + 2 NO + 3 Oxidized-flavodoxins | cytosol | 1.14.14.47 | - | -
Nitric Oxide,Nad(P)H:Oxygen Oxidoreductase | 2 NO + NADH-P-OR-NOP + 2 O2 <=> 2 Nitrate + NAD(P)+ + H+ | cytosol | 1.14.12.17 | - | -
Nitrite:Nitrite Oxidoreductase | 3 Nitrite <=> H2O + H+ + Nitrate + 2 NO | cytosol | 1.7.6.1 | - | -
4-Aminobenzoate Hydroxylase | O2 + 2 H+ + ABEE + NADH-P-OR-NOP <=> H2O + CO2 + p-Aminophenol + NAD(P)+ | cytosol | 1.14.13.27 | - | -
Sodium Pump | H2O [extracellular] + ATP [cytosol] + 2 K+ [extracellular] + 3 Na+ [extracellular] <=> ADP [cytosol] + Phosphate [cytosol] + H+ [cytosol] + 2 K+ [cytosol] + 3 Na+ [cytosol] | several | 3.6.3.9, 7.2.2.l | - | -
Hydrogen selenide:NADP+ oxidoreductase | 3 H2O + 3 NADPH + Selenide <=> 3 NADP + 10 H+ + Selenite | cytosol | 1.8.1.2 | - | -
mevalonate kinase (ctp) | CTP + Mevalonic acid <=> H+ + CDP + 5-phosphomevalonate | cytosol | - | - | -
alcohol dehydrogenase [NAD(P)+] | NADP + H+ + Fenchyl alcohol <=> NADPH + (R)-(+)-Citronellal | cytosol | 1.1.1.71 | - | -
Aldehyde Dehydrogenase [Nad(P)+] | (R)-(+)-Citronellal + H2O + NAD <=> NADH + Decanoate | cytosol | 1.2.1.5 | - | -
cardiolipin synthase (periplasmic, n-C18:0) | 2 Phosphatidylglycerol dioctadecanoyl <=> cardiolipin tetraoctadecanoyl + Glycerol | cytosol | - | - | -
cardiolipin hydrolase (periplasm, n-C18:0) | cardiolipin tetraoctadecanoyl + H2O <=> 1,2-dioctadecanoyl-sn-glycerol 3-phosphate + Phosphatidylglycerol dioctadecanoyl | cytosol | - | - | -

Genes: lhl:LBHH_0942, llm:llmg_2331, lcy:LC20004_13240, fnc:HMPREF0946_00431, metf:CFE53_04480, lru:HMPREF0538_20904, lhe:lhv_1327, lhr:R0052_11200, lhl:LBHH_0831, sca:SCA_0059, rpc:RPC_0660, esj:SJ05684_b59880, keu:S101446_02031, lhr:R0052_09005, kst:KSMBR1_2007, dtu:Dtur_1211, psor:RSJ16_04320, dal:Dalk_2742, lhl:LBHH_0394, scp:HMPREF0833_11374, lhr:R0052_01000, carc:NY10_944, roc:HF520_02550, lkl:DKL58_08265, law:LACWKB8_1602, bso:BSNT_10044, lde:LDBND_0216, bcq:BCQ_2919, stc:str2006, ssr:SALIVB_1124, ljh:LJP_1011c, lhh:LBH_0786, lac:LBA0892, lhl:LBHH_1899, lhr:R0052_10985, thl:TEH_10190, ljo:LJ_1120, hmc:HYPMC_1765, lhl:LBHH_0619, lrs:PX52LOC_03356, lhl:LBHH_0618, mro:MROS_1678, pht:BLM14_18715, stb:SGPB_0823, lhr:R0052_06525, erwi:GN242_10155, lhr:R0052_07315, lhr:R0052_03050, lhr:R0052_08080, lali:LA20249_08840, lam:LA2_04640, lamy:B1745_07790, lhl:LBHH_1897, lhr:R0052_03480, wsu:WS0344, gba:J421_2715, kst:KSMBR1_1896, lhr:R0052_07040, lhr:R0052_07045, lhe:lhv_0988, lhr:R0052_00325, lhl:LBHH_1925, bomb:GT348_07960, rpe:RPE_1761, brs:S23_10390, cad:Curi_c25190, cpas:Clopa_4340, lhr:R0052_02485, rhj:HZY79_12550, lhr:R0052_10680, lhr:R0052_10675, lhr:R0052_02695, lhr:R0052_06705, lai:LAC30SC_04890, noa:BKM31_32915, lzy:LZ3411_2107, lagg:B0E33_10030, vei:Veis_0353, lhe:lhv_0869, lhe:lhv_1551, fma:FMG_0874, hpaz:K756_11830, lhr:R0052_00080, lhr:R0052_10995, hmu:Hmuk_1450, app:CAP2UW1_1243, lhr:R0052_07055, vim:GWK91_09485